Pathway: Oxidative phosphorylation - Methanococcus maripaludis C7
KEGG pathway mmz00190
Organism: Methanococcus maripaludis C7 (Prokaryotes > Archaea > Methanobacteriota > Methanococcus)
Projected from a reference pathway through KEGG orthologs, so not all of it need apply to this organism.
Class: Metabolism > Energy metabolism

[Genes]
  MmarC7_0298: ATP synthase, A subunit [K02117; EC 7.1.2.2, 7.2.2.1]
  MmarC7_0299: H+transporting two-sector ATPase alpha/beta subunit central region [K02118]
  MmarC7_0296: ATPase, A1 complex, subunit C [K02119]
  MmarC7_0300: V-type ATPase, D subunit [K02120]
  MmarC7_0295: H+transporting two-sector ATPase E subunit [K02121]
  MmarC7_0297: Vacuolar H+transporting two-sector ATPase F subunit [K02122]
  MmarC7_0292: A1A0 ATPase, subunit H [K02107]
  MmarC7_0293: H(+)-transporting two-sector ATPase [K02123]
  MmarC7_0294: H+transporting two-sector ATPase C subunit [K02124]
  MmarC7_1219: Inorganic diphosphatase [K15986; EC 3.6.1.1]

[Modules complete in this genome]
  V/A-type ATPase, prokaryotes (M00159)
